TparvaMuguga (maureencarey/paradigm): Oxidative Phosphorylation
Organism: an organism or community that the file does not name
12 reactions and 19 genes.
The model file names no subsystems; reactions are grouped by the subsystem or pathway that their identifiers have in BiGG, VMH, KEGG or MetaCyc, so a group may be only a fragment of its pathway.

1. Thioredoxin reductase (NADPH), EC 1.6.4.5, 1.8.1.9
   H+ + Nicotinamide adenine dinucleotide phosphate - reduced + Oxidized thioredoxin => Nicotinamide adenine dinucleotide phosphate + Reduced thioredoxin  (cytosol)
   Genes: (TP01_0471-t26_1-p1 and TP03_0110-t26_1-p1) or TP01_0471-t26_1-p1 or TP02_0602-t26_1-p1 or TP03_0110-t26_1-p1 or TP04_0217-t26_1-p1
   KEGG R02016; MetaNetX MNXR104766

2. Glycerol-3-phosphate dehydrogenase (menaquinone-8)
   Glycerol 3-phosphate + Menaquinone 8 => Dihydroxyacetone phosphate + Menaquinol 8  (cytosol)
   Genes: TP03_0730-t26_1-p1
   Rhea 29225, 29223; MetaNetX MNXR99881

3. Succinate dehydrogenase (irreversible)
   Ubiquinone-8 + Succinate => Fumarate + Ubiquinol-8  (cytosol)
   Genes: (TP01_0210-t26_1-p1 and TP03_0230-t26_1-p1) or TP01_0210-t26_1-p1 or TP03_0230-t26_1-p1
   Rhea 29187, 29188; MetaNetX MNXR99641

4. Succinate dehyrdogenase
   Flavin adenine dinucleotide reduced + Ubiquinone-8 => Flavin adenine dinucleotide oxidized + Ubiquinol-8  (cytosol)
   Genes: TP01_0210-t26_1-p1
   MetaNetX MNXR104630

5. CYO1b
   2 Ferrocytochrome c C42H53FeN8O6S2 + 0.5 O2 => 2 Ferricytochrome c + H2O  (cytosol)
   Genes: (TP01_0683-t26_1-p1 and Tpmp1-t26_1-p1) or Tpmp1-t26_1-p1
   MetaNetX MNXR96966

6. Glycerol-3-phosphate dehydrogenase (ubiquinone-8)
   Glycerol 3-phosphate + Ubiquinone-8 => Dihydroxyacetone phosphate + Ubiquinol-8  (cytosol)
   Genes: TP03_0730-t26_1-p1
   Rhea 28752, 28751; MetaNetX MNXR99880

7. NADH dehydrogenase (ubiquinone-8 )
   H+ + Nicotinamide adenine dinucleotide - reduced + Ubiquinone-8 => Nicotinamide adenine dinucleotide + Ubiquinol-8  (cytosol)
   Genes: TP03_0539-t26_1-p1
   Rhea 29109, 29108; MetaNetX MNXR101872

8. Cytochrome oxidase bd (ubiquinol-8: 2 protons)
   2 H+ [cytosol] + 0.5 O2 [cytosol] + Ubiquinol-8 [cytosol] => H2O [cytosol] + 2 H+ [extracellular space] + Ubiquinone-8 [cytosol]
   Genes: TP02_0951-t26_1-p1 or Tpmp1-t26_1-p1
   MetaNetX MNXR97031

9. Calcium transport via ABC system, EC 3.6.3.8
   ATP [cytosol] + Calcium [extracellular space] + H2O [cytosol] => ADP [cytosol] + Calcium [cytosol] + H+ [cytosol] + Phosphate [cytosol]
   Genes: TP02_0524-t26_1-p1
   Rhea 18106, 18108; MetaNetX MNXR96434

10. Glycerol-3-phosphate dehydrogenase (demethylmenaquinone-8), EC 1.1.99.5
   2-Demethylmenaquinone 8 + Glycerol 3-phosphate => 2-Demethylmenaquinol 8 + Dihydroxyacetone phosphate  (cytosol)
   Genes: TP03_0730-t26_1-p1
   MetaNetX MNXR99882

11. ATP synthase (four protons for one ATP), EC 3.6.3.14
   ADP [cytosol] + 4 H+ [extracellular space] + Phosphate [cytosol] => ATP [cytosol] + H2O [cytosol] + 3 H+ [cytosol]
   Genes: (TP01_0201-t26_1-p1 and TP01_0389-t26_1-p1 and TP03_0569-t26_1-p1) or (TP01_0201-t26_1-p1 and TP01_0929-t26_1-p1 and TP03_0569-t26_1-p1 and TP04_0441-t26_1-p1) or (TP01_0201-t26_1-p1 and TP03_0569-t26_1-p1 and TP04_0441-t26_1-p1) or (TP01_0389-t26_1-p1 and TP03_0569-t26_1-p1) or (TP02_0488-t26_1-p1 and TP04_0441-t26_1-p1 and TP04_0714-t26_1-p1) or (TP02_0488-t26_1-p1 and TP04_0441-t26_1-p1) or TP03_0569-t26_1-p1
   MetaNetX MNXR96136

12. Cytochrome oxidase bo3 (ubiquinol-8: 2.5 protons)
   2.5 H+ [cytosol] + 0.5 O2 [cytosol] + Ubiquinol-8 [cytosol] => H2O [cytosol] + 2.5 H+ [extracellular space] + Ubiquinone-8 [cytosol]
   MetaNetX MNXR97035